# Propanoate metabolism - Listeria monocytogenes J0161
KEGG pathway lmj00640
Organism: Listeria monocytogenes J0161 (Prokaryotes > Bacteria > Bacilli > Listeria)
Genes are placed on KEGG's reference pathway by orthology. The organism may not use every step.
Class: Metabolism > Carbohydrate metabolism

Reactions
* 3-Oxopropanoate => Acetyl-CoA. 3-Oxopropanoate + CoA + NAD+ <=> Acetyl-CoA + CO2 + NADH + H+ (R00705, EC 1.2.1.18, 1.2.1.27). Catalysed by malonate-semialdehyde dehydrogenase (acetylating) / methylmalonate-semialdehyde dehydrogenase: LMOG_02698.
* 3-Oxopropanoate => Acetyl-CoA. 3-Oxopropanoate + CoA + NADP+ <=> Acetyl-CoA + CO2 + NADPH + H+ (R00706, EC 1.2.1.18). Catalysed by malonate-semialdehyde dehydrogenase (acetylating) / methylmalonate-semialdehyde dehydrogenase: LMOG_02698.
* Oxaloacetate + Propanoyl-CoA <=> 2-Methylcitrate. 2-Methylcitrate + CoA <=> Propanoyl-CoA + Oxaloacetate + H2O (R00931, EC 2.3.3.5). Catalysed by 2-methylcitrate synthase: LMOG_00128.
* (Z)-But-2-ene-1,2,3-tricarboxylate <=> (2S,3R)-3-Hydroxybutane-1,2,3-tricarboxylate. (2S,3R)-3-Hydroxybutane-1,2,3-tricarboxylate <=> (Z)-But-2-ene-1,2,3-tricarboxylate + H2O (R04425, EC 4.2.1.99). Catalysed by aconitate hydratase A / 2-methylisocitrate dehydratase: LMOG_00046.
* Propanoyl-CoA <=> Propionyladenylate. Propionyladenylate + CoA <=> AMP + Propanoyl-CoA (R00926, EC 6.2.1.1). Catalysed by acetyl-CoA synthetase: LMOG_01777.
* Propionyladenylate <=> Propanoate. ATP + Propanoate <=> Diphosphate + Propionyladenylate (R01354, EC 6.2.1.1). Catalysed by acetyl-CoA synthetase: LMOG_01777.
* Propanoyl phosphate <=> Propanoyl-CoA. Propanoyl-CoA + Orthophosphate <=> Propanoyl phosphate + CoA (R00921, EC 2.3.1.222, 2.3.1.8). Catalysed by phosphate acetyltransferase: LMOG_01118; phosphate propanoyltransferase: LMOG_00569.
* 2-Oxobutanoate <=> Propanoyl-CoA. 2-Oxobutanoate + CoA <=> Propanoyl-CoA + Formate (R06987, EC 2.3.1.54). Catalysed by formate C-acetyltransferase: LMOG_00295, LMOG_01324.
* Thiamin diphosphate + 2-Oxobutanoate => 2-(alpha-Hydroxypropyl)thiamine diphosphate. 2-Oxobutanoate + Thiamin diphosphate <=> 2-(alpha-Hydroxypropyl)thiamine diphosphate + CO2 (R10996, EC 1.2.4.4). Catalysed by 2-oxoisovalerate dehydrogenase E1 component subunit alpha: LMOG_00335; 2-oxoisovalerate dehydrogenase E1 component subunit beta: LMOG_00334.
* 2-(alpha-Hydroxypropyl)thiamine diphosphate + Enzyme N6-(lipoyl)lysine <=> Enzyme N6-(S-propyldihydrolipoyl)lysine + Thiamin diphosphate (R10997, EC 1.2.4.4). Catalysed by 2-oxoisovalerate dehydrogenase E1 component subunit alpha: LMOG_00335; 2-oxoisovalerate dehydrogenase E1 component subunit beta: LMOG_00334.
* Enzyme N6-(S-propyldihydrolipoyl)lysine => Enzyme N6-(dihydrolipoyl)lysine + Propanoyl-CoA. Propanoyl-CoA + Enzyme N6-(dihydrolipoyl)lysine <=> CoA + Enzyme N6-(S-propyldihydrolipoyl)lysine (R10998, EC 2.3.1.168). Catalysed by 2-oxoisovalerate dehydrogenase E2 component (dihydrolipoyl transacylase): LMOG_00333.
* Enzyme N6-(dihydrolipoyl)lysine => Enzyme N6-(lipoyl)lysine. Enzyme N6-(dihydrolipoyl)lysine + NAD+ <=> Enzyme N6-(lipoyl)lysine + NADH + H+ (R07618, EC 1.8.1.4). Catalysed by dihydrolipoyl dehydrogenase: LMOG_00336, LMOG_00665.
* Propanoate <=> Propanoyl-CoA. Acetyl-CoA + Propanoate <=> Acetate + Propanoyl-CoA (R00928, EC 2.8.3.1). Catalysed by propionate CoA-transferase: LMOG_01043.
* Propanoate <=> Propanoyl phosphate. ATP + Propanoate <=> ADP + Propanoyl phosphate (R01353, EC 2.7.2.1). Catalysed by acetate kinase: LMOG_00113, LMOG_00561.
* Propenoyl-CoA => Propanoyl-CoA. Propanoyl-CoA + NADP+ <=> Propenoyl-CoA + NADPH + H+ (R00919, EC 1.3.1.-). Catalysed by acrylyl-CoA reductase (NADPH): LMOG_01961.
* Acetyl-CoA => Malonyl-CoA. ATP + Acetyl-CoA + HCO3- <=> ADP + Orthophosphate + Malonyl-CoA (R00742, EC 6.4.1.2). Catalysed by acetyl-CoA carboxylase, biotin carboxylase subunit: LMOG_00350; acetyl-CoA carboxylase carboxyl transferase subunit alpha: LMOG_00122; acetyl-CoA carboxylase carboxyl transferase subunit beta: LMOG_00121; acetyl-CoA carboxylase biotin carboxyl carrier protein: LMOG_00351.
* (S)-Methylmalonate semialdehyde => Propanoyl-CoA. (S)-Methylmalonate semialdehyde + CoA + NAD+ <=> Propanoyl-CoA + CO2 + NADH + H+ (R00935, EC 1.2.1.27). Catalysed by malonate-semialdehyde dehydrogenase (acetylating) / methylmalonate-semialdehyde dehydrogenase: LMOG_02698.
* 2-Hydroxybutanoic acid <=> 2-Oxobutanoate. 2-Hydroxybutanoic acid + NAD+ <=> 2-Oxobutanoate + NADH + H+ (R01000, EC 1.1.1.27). Catalysed by L-lactate dehydrogenase: LMOG_00018, LMOG_00162, LMOG_03044.
* Glycerone phosphate => Methylglyoxal. Glycerone phosphate <=> Methylglyoxal + Orthophosphate (R01016, EC 4.2.3.3). Catalysed by methylglyoxal synthase: LMOG_01335.
* Methylglyoxal => Hydroxyacetone. Methylglyoxal + NADPH + H+ <=> Hydroxyacetone + NADP+ (R02528, EC 1.1.1.-). Catalysed by NADP-dependent alcohol dehydrogenase: LMOG_02200.
* (S)-Lactaldehyde <=> Methylglyoxal. (S)-Lactaldehyde + NADP+ <=> Methylglyoxal + NADPH + H+ (R02260, EC 1.1.1.283). Catalysed by methylglyoxal/glyoxal reductase: LMOG_00913.
* Propane-1,2-diol => Propanal. Propane-1,2-diol <=> Propanal + H2O (R02376, EC 4.2.1.28). Catalysed by propanediol dehydratase large subunit: LMOG_00576; propanediol dehydratase medium subunit: LMOG_00575; propanediol dehydratase small subunit: LMOG_00574.
* Propanal => Propane-1-ol. Propane-1-ol + NAD+ <=> Propanal + NADH + H+ (R02377, EC 1.1.1.202). Catalysed by 1-propanol dehydrogenase: LMOG_00563.
* Propanal => Propanoyl-CoA. Propanal + NAD+ + CoA <=> Propanoyl-CoA + NADH + H+ (R09097, EC 1.2.1.87). Catalysed by propionaldehyde dehydrogenase: LMOG_00564.
* (S)-Lactate <=> Lactoyl-CoA. Lactoyl-CoA + Propanoate <=> (S)-Lactate + Propanoyl-CoA (R01449, EC 2.8.3.1). Catalysed by propionate CoA-transferase: LMOG_01043.

Compounds on the reference map, across all species
Acetyl-CoA; Oxaloacetate; Succinate; Thiamin diphosphate; Malonyl-CoA; Succinyl-CoA; beta-Alanine; Propanoyl-CoA; 2-Oxobutanoate; Glycerone phosphate; Propanoate; (S)-Lactate; 3-Oxopropanoate; (S)-Lactaldehyde; Propanal; Acrylic acid; Methylglyoxal; Propane-1,2-diol; (S)-Methylmalonyl-CoA; Propynoate; Lactoyl-CoA; Propenoyl-CoA; 3-Hydroxypropanoate; (R)-Methylmalonyl-CoA; Methylmalonate; 2-Methylcitrate; beta-Alanyl-CoA; Propanoyl phosphate; (Z)-But-2-ene-1,2,3-tricarboxylate; (2S,3R)-3-Hydroxybutane-1,2,3-tricarboxylate; Hydroxyacetone; 3-Hydroxypropionyl-CoA; Propane-1-ol; Propionyladenylate; 2-Hydroxybutanoic acid; 3-Oxopropionyl-CoA; (S)-Methylmalonate semialdehyde; Enzyme N6-(lipoyl)lysine; Enzyme N6-(dihydrolipoyl)lysine; 2-(alpha-Hydroxypropyl)thiamine diphosphate; Enzyme N6-(S-propyldihydrolipoyl)lysine; 2-Methyl-trans-aconitate

Related pathways
* Glycolysis / Gluconeogenesis; Citrate cycle (TCA cycle); Glycine, serine and threonine metabolism; Cysteine and methionine metabolism; Valine, leucine and isoleucine degradation; beta-Alanine metabolism; Pyruvate metabolism; C5-Branched dibasic acid metabolism; Pantothenate and CoA biosynthesis
